AGORA2 Bacillus cereus 95: genome-scale metabolic model of Bacillus cereus 95 (version 2.01)
AGORA2 reconstructs the metabolism of human-associated microbes: drafts from KBase/ModelSEED refined with the DEMETER pipeline (Heinken et al. 2023, PMID 36658342).

The model has 2040 reactions, 1919 metabolites and 1800 genes. Metabolites by compartment: cytosol 1725, extracellular space 194.

Subsystems (reactions, genes):
- Exchange/demand reaction: 212, 142
- Transport, extracellular: 202, 252
- Glycerophospholipid metabolism: 199, 83
- Fatty acid synthesis: 133, 45
- Cell wall biosynthesis: 86, 64
- Nucleotide interconversion: 76, 76
- Arginine and proline metabolism: 48, 78
- Valine, leucine, and isoleucine metabolism: 45, 68
- Xenobiotics metabolism: 44, 51
- Flavonoid, isoflavonoid, and polyphenol metabolism: 38, 26
- Methionine and cysteine metabolism: 36, 78
- Glycolysis/gluconeogenesis: 35, 65
- Fatty acid oxidation: 31, 33
- Reactions with no subsystem: 30, 74
- Folate metabolism: 29, 40
- Ubiquinone and other terpenoid-quinone biosynthesis: 27, 16
- Citric acid cycle: 23, 30
- Starch and sucrose metabolism: 23, 19
- Pyrimidine catabolism: 22, 36
- Pentose phosphate pathway: 22, 40
- Pyruvate metabolism: 21, 49
- Glycine, serine, alanine, and threonine metabolism: 21, 38
- Pyrimidine synthesis: 21, 21
- Biotin metabolism: 20, 14
- Histidine metabolism: 20, 34
- Miscellaneous: 20, 54
- Peptide metabolism: 19, 9
- Tryptophan metabolism: 19, 47
- NAD metabolism: 18, 31
- Terpenoid backbone biosynthesis: 18, 21
- Phenylalanine metabolism: 18, 30
- Thiamine metabolism: 17, 25
- Propanoate metabolism: 16, 41
- Lysine metabolism: 15, 32
- Purine catabolism: 15, 32
- Fructose and mannose metabolism: 15, 36
- Alanine and aspartate metabolism: 15, 27
- Glutamate metabolism: 14, 25
- Vitamin B12 metabolism: 14, 10
- Glyoxylate and dicarboxylate metabolism: 13, 26
- Butanoate metabolism: 13, 26
- Vitamin B2 metabolism: 13, 19
- CoA synthesis: 12, 15
- Pentose and glucuronate interconversions: 12, 25
- Aminosugar metabolism: 12, 23
- Inositol phosphate metabolism: 11, 9
- Sulfur metabolism: 11, 24
- Purine synthesis: 11, 12
- Tyrosine metabolism: 10, 33
- Beta-alanine metabolism: 10, 24
- Urea cycle: 10, 22
- Heme synthesis: 10, 16
- Glutathione metabolism: 9, 13
- Vitamin B6 metabolism: 8, 10
- Drug metabolism: 8, 10
- Sphingolipid metabolism: 7, 9
- Nucleotide sugar metabolism: 7, 10
- Galactose metabolism: 7, 14
- N-glycan degradation: 6, 4
- Ascorbate and aldarate metabolism: 6, 6
- Aminobenzoate degradation: 5, 13
- Plant polysaccharide degradation: 5, 3
- Tetrahydrobiopterin metabolism: 5, 8
- Cholesterol metabolism: 5, 6
- Methane metabolism: 5, 4
- O-glycan degradation: 5, 2
- Unassigned: 5, 15
- Caffeine metabolism: 4, 1
- Nucleotide salvage pathway: 4, 7
- Phenylpropanoid biosynthesis: 4, 2
- Vitamin A metabolism: 4, 11
- Selenoamino acid metabolism: 4, 23
- Isoquinoline alkaloid biosynthesis: 4, 4
- Benzoate degradation: 3, 3
- Zeatin biosynthesis: 3, 3
- Fluorobenzoate degradation: 3, 1
- Biosynthesis of 12-, 14- and 16-membered macrolides: 3, 1
- Steroid metabolism: 3, 5
- Squalene and cholesterol synthesis: 3, 6
- Bile acid metabolism: 3, 28
- Geraniol degradation: 3, 9
- Lipopolysaccharide biosynthesis: 3, 4
- Nitrogen metabolism: 3, 3
- Bile acid synthesis: 3, 11
- Fatty acid biosynthesis: 3, 3
- ROS detoxification: 3, 23
- D-Arginine and D-ornithine metabolism: 2, 2
- Toluene degradation: 2, 4
- Carbon fixation pathways in prokaryotes: 2, 10
- Tropane, piperidine and pyridine alkaloid biosynthesis: 2, 2
- Atrazine degradation: 2, 4
- Oxidative phosphorylation: 2, 6
- tRNA Charging: 2, 3
- Biosynthesis of siderophore group nonribosomal peptides: 2, 20
- Taurine and hypotaurine metabolism: 2, 7
- Histone phosphorylation: 2, 6
- Limonene and pinene degradation: 2, 4
- Naphthalene degradation: 2, 4
- Others: 2, 4
- Glycine, serine and threonine metabolism: 1, 1
- Phosphonate and phosphinate metabolism: 1, 1
- Indole alkaloid biosynthesis: 1, 2
- C5-branched dibasic acid metabolism: 1, 1
- Nicotine degradation: 1, 1
- Glycosphingolipid metabolism: 1, 1
- Arachidonic acid metabolism: 1, 1
- Primary amine metabolism: 1, 4
- Oxalate metabolism: 1, 1
- Cyanoamino acid metabolism: 1, 4
- Aminophosphonate metabolism: 1, 2
- Lipoate metabolism: 1, 1
- Carbon fixation in photosynthetic organisms: 1, 1